A KEGG organism pathway
Organism: Salmonella enterica subsp. enterica serovar Typhi Ty21a (Prokaryotes > Bacteria > Enterobacteria > Salmonella) (part 8 of 10)
Genes are placed on KEGG's reference pathway by orthology. The organism may not use every step.

Further reactions
* P1,P4-Bis(5'-adenosyl)tetraphosphate <=> ADP. P1,P4-Bis(5'-adenosyl)tetraphosphate + H2O <=> 2 ADP (R00125, EC 3.6.1.41). Catalysed by bis(5'-nucleosyl)-tetraphosphatase (symmetrical): apaH (TY21A_00465).
* AMP <=> Adenine. AMP + H2O <=> Adenine + D-Ribose 5-phosphate (R00182, EC 3.2.2.4). Catalysed by AMP nucleosidase: TY21A_04385; pyrimidine/purine-5'-nucleotide nucleosidase: TY21A_14555.
* Adenosine <=> Adenine. Adenosine + Orthophosphate <=> Adenine + alpha-D-Ribose 1-phosphate (R01561, EC 2.4.2.1). Catalysed by purine-nucleoside phosphorylase: TY21A_02245; purine-nucleoside phosphorylase: deoD; purine-nucleoside/S-methyl-5'-thioadenosine phosphorylase / adenosine deaminase: TY21A_13250; purine/pyrimidine-nucleoside phosphorylase: TY21A_12560.
* AMP <=> Adenine. AMP + Diphosphate <=> Adenine + 5-Phospho-alpha-D-ribose 1-diphosphate (R00190, EC 2.4.2.7). Catalysed by adenine phosphoribosyltransferase: TY21A_12065.
* ATP <=> AMP. ATP + H2O <=> AMP + Diphosphate (R00087, EC 3.6.1.9). Catalysed by nucleoside triphosphate diphosphatase: mazG.
* ATP <=> 3',5'-Cyclic AMP. ATP <=> 3',5'-Cyclic AMP + Diphosphate (R00089, EC 4.6.1.1). Catalysed by adenylate cyclase, class 1: cyaA.
* 3',5'-Cyclic AMP <=> AMP. 3',5'-Cyclic AMP + H2O <=> AMP (R00191, EC 3.1.4.53). Catalysed by 3',5'-cyclic-AMP phosphodiesterase: TY21A_15710.
* dATP <=> dADP. dATP + Pyruvate <=> dADP + Phosphoenolpyruvate (R01138, EC 2.7.1.40). Catalysed by pyruvate kinase: TY21A_05040, TY21A_06335.
* dADP <=> dAMP. ATP + dAMP <=> ADP + dADP (R01547, EC 2.7.4.3). Catalysed by adenylate kinase: adk.
* dAMP <=> Deoxyadenosine. dAMP + H2O <=> Deoxyadenosine + Orthophosphate (R02088, EC 3.1.3.5, 3.1.3.89). Catalysed by 5'-nucleotidase: TY21A_11150; 5'/3'-nucleotidase: surE; 5'-deoxynucleotidase: TY21A_02710; 5'-nucleotidase / UDP-sugar diphosphatase: ushA.
* Deoxyadenosine <=> Deoxyinosine. Deoxyadenosine + H2O <=> Deoxyinosine + Ammonia (R02556, EC 3.5.4.4). Catalysed by adenosine deaminase: TY21A_06755.
* Deoxyadenosine <=> Adenine. Deoxyadenosine + Orthophosphate <=> Adenine + 2-Deoxy-D-ribose 1-phosphate (R02557, EC 2.4.2.1). Catalysed by purine-nucleoside phosphorylase: TY21A_02245; purine-nucleoside phosphorylase: deoD.
* ATP <=> dATP. ATP + Formate <=> dATP + CO2 + H2O (R11634, EC 1.1.98.6). Catalysed by ribonucleoside-triphosphate reductase (formate): TY21A_22825.
* Sulfite <=> Hydrogen sulfide. Sulfite + 3 NADH + 3 H+ <=> Hydrogen sulfide + 3 NAD+ + 3 H2O (R10146). Catalysed by anaerobic sulfite reductase subunit C: TY21A_01560; anaerobic sulfite reductase subunit A: TY21A_01570; anaerobic sulfite reductase subunit B: TY21A_01565.
* Dimethyl sulfide <=> Dimethyl sulfoxide. Dimethyl sulfide + Menaquinone + H2O <=> Dimethyl sulfoxide + Menaquinol (R09501, EC 1.8.5.3). Catalysed by anaerobic dimethyl sulfoxide reductase subunit A: TY21A_10020; anaerobic dimethyl sulfoxide reductase subunit B: TY21A_07175, TY21A_10015; anaerobic dimethyl sulfoxide reductase subunit C: TY21A_10010, TY21A_21445.
* L-Methionine <=> L-Methionine S-oxide. L-Methionine + Thioredoxin disulfide + H2O <=> L-Methionine S-oxide + Thioredoxin (R02025, EC 1.8.4.14). Catalysed by L-methionine (R)-S-oxide reductase: TY21A_05250.
* Cob(I)yrinate a,c diamide <=> Adenosyl cobyrinate a,c diamide. Cob(I)yrinate a,c diamide + ATP <=> Adenosyl cobyrinate a,c diamide + Triphosphate (R05220, EC 2.5.1.17). Catalysed by cob(I)alamin adenosyltransferase: TY21A_08285.
* 1-(5'-Phosphoribosyl)-5-amino-4-imidazolecarboxamide <=> 5-Amino-4-imidazolecarboxyamide. 1-(5'-Phosphoribosyl)-5-amino-4-imidazolecarboxamide + Diphosphate <=> 5-Amino-4-imidazolecarboxyamide + 5-Phospho-alpha-D-ribose 1-diphosphate (R04378, EC 2.4.2.7). Catalysed by adenine phosphoribosyltransferase: TY21A_12065.
* IMP <=> Inosine. ATP + Inosine <=> ADP + IMP (R01131, EC 2.7.1.73). Catalysed by inosine kinase: TY21A_12025.
* Hypoxanthine <=> Deoxyinosine. Deoxyinosine + Orthophosphate <=> Hypoxanthine + 2-Deoxy-D-ribose 1-phosphate (R02748, EC 2.4.2.1). Catalysed by purine-nucleoside phosphorylase: TY21A_02245; purine-nucleoside phosphorylase: deoD.
* IMP <=> Hypoxanthine. IMP + Diphosphate <=> Hypoxanthine + 5-Phospho-alpha-D-ribose 1-diphosphate (R01132, EC 2.4.2.8). Catalysed by hypoxanthine phosphoribosyltransferase: TY21A_00900.
* IMP <=> GMP. IMP + Ammonia + NADP+ <=> GMP + NADPH + H+ (R01134, EC 1.7.1.7). Catalysed by GMP reductase: TY21A_00755.
* Dimethylallyl diphosphate <=> tRNA containing 6-isopentenyladenosine. Dimethylallyl diphosphate + tRNA adenine <=> Diphosphate + tRNA containing 6-isopentenyladenosine (R01122, EC 2.5.1.75). Catalysed by tRNA dimethylallyltransferase: miaA (TY21A_22445).
* 3-Methyl-2-oxobutanoic acid <=> L-Valine. L-Valine + Pyruvate <=> 3-Methyl-2-oxobutanoic acid + L-Alanine (R01215, EC 2.6.1.66). Catalysed by valine--pyruvate aminotransferase: avtA (TY21A_19580); alanine-synthesizing transaminase: TY21A_02715.
* 2-Oxobutanoate <=> Propanoyl-CoA. 2-Oxobutanoate + CoA <=> Propanoyl-CoA + Formate (R06987, EC 2.3.1.54). Catalysed by formate C-acetyltransferase: TY21A_09985, TY21A_16020.
* alpha-D-Glucose <=> D-Fructose (R00878, EC 5.3.1.5). Catalysed by xylose isomerase: TY21A_19605.
* D-Fructose <=> D-Fructose 6-phosphate. ATP + D-Fructose <=> ADP + D-Fructose 6-phosphate (R00760, EC 2.7.1.4). Catalysed by fructokinase: TY21A_12550.
* D-Fructose 1-phosphate <=> Glycerone phosphate. D-Fructose 1-phosphate <=> Glycerone phosphate + D-Glyceraldehyde (R02568, EC 4.1.2.13). Catalysed by fructose-bisphosphate aldolase, class II: TY21A_15105; fructose-bisphosphate aldolase, class I: TY21A_03650.
* D-Fructose 1-phosphate <=> D-Fructose 1,6-bisphosphate. ATP + D-Fructose 1-phosphate <=> ADP + D-Fructose 1,6-bisphosphate (R13203, EC 2.7.1.56). Catalysed by 1-phosphofructokinase: fruK (TY21A_03305).
* D-Mannose <=> D-Mannose 6-phosphate. Protein N(pi)-phospho-L-histidine + D-Mannose <=> Protein histidine + D-Mannose 6-phosphate (R02630, EC 2.7.1.191). Catalysed by mannose PTS system EIIAB component: TY21A_05345; mannose PTS system EIIC component: TY21A_05340; mannose PTS system EIID component: TY21A_05335.
* D-Fructose <=> D-Fructose 1-phosphate. Protein N(pi)-phospho-L-histidine + D-Fructose <=> Protein histidine + D-Fructose 1-phosphate (R03232, EC 2.7.1.202). Catalysed by fructose PTS system EIIBC or EIIC component: TY21A_03310, TY21A_16090, TY21A_18545.
* alpha-D-Glucose <=> beta-D-Glucose (R01602, EC 5.1.3.3). Catalysed by aldose 1-epimerase: galM, TY21A_18210.
* beta-D-Glucose <=> beta-D-Glucose 6-phosphate. ATP + beta-D-Glucose <=> ADP + beta-D-Glucose 6-phosphate (R01600, EC 2.7.1.2). Catalysed by glucokinase: glk.
* alpha-D-Glucose 6-phosphate <=> alpha-D-Glucose. Protein N(pi)-phospho-L-histidine + D-Glucose <=> Protein histidine + alpha-D-Glucose 6-phosphate (R02738, EC 2.7.1.199). Catalysed by sugar PTS system EIIA component: TY21A_02185; glucose PTS system EIICB or EIICBA component: TY21A_08730.
* CTP <=> CMP. CTP + H2O <=> CMP + Diphosphate (R00515, EC 3.6.1.65, 3.6.1.9, 3.6.1.-). Catalysed by nucleoside triphosphate diphosphatase: mazG; nucleoside triphosphate pyrophosphatase: TY21A_16670; (d)CTP diphosphatase: TY21A_05995.
* CMP <=> Cytosine. CMP + H2O <=> Cytosine + D-Ribose 5-phosphate (R00510, EC 3.2.2.10). Catalysed by pyrimidine/purine-5'-nucleotide nucleosidase: TY21A_14555.
* CMP <=> Cytidine. CMP + H2O <=> Cytidine + Orthophosphate (R00511, EC 3.1.3.5, 3.1.3.-). Catalysed by 5'-nucleotidase: TY21A_11150; 5'/3'-nucleotidase: surE; pyrimidine 5'-nucleotidase: TY21A_23425; 5'-nucleotidase / UDP-sugar diphosphatase: ushA.
* Cytidine <=> Uridine. Cytidine + H2O <=> Uridine + Ammonia (R01878, EC 3.5.4.5). Catalysed by cytidine deaminase: TY21A_03430.
* Uridine <=> Uracil. Uridine + H2O <=> Uracil + D-Ribose (R01080, EC 3.2.2.3, 3.2.2.8). Catalysed by pyrimidine-specific ribonucleoside hydrolase: rihA (TY21A_11215); non-specific riboncleoside hydrolase: TY21A_00275.
* Uracil <=> Cytosine. Cytosine + H2O <=> Uracil + Ammonia (R00974, EC 3.5.4.1). Catalysed by cytosine/creatinine deaminase: TY21A_16480.
* Cytidine <=> Cytosine. Cytidine + H2O <=> Cytosine + D-Ribose (R02137, EC 3.2.2.8). Catalysed by pyrimidine-specific ribonucleoside hydrolase: rihA; non-specific riboncleoside hydrolase: TY21A_00275.
* Cytidine <=> Cytosine. Cytidine + Orthophosphate <=> Cytosine + alpha-D-Ribose 1-phosphate (R02296, EC 2.4.2.2). Catalysed by purine/pyrimidine-nucleoside phosphorylase: TY21A_12560.
* CMP <=> Cytidine. ATP + Cytidine <=> ADP + CMP (R00513, EC 2.7.1.48). Catalysed by uridine kinase: TY21A_03795.
* CMP <=> Cytidine. UTP + Cytidine <=> UDP + CMP (R00516). Catalysed by uridine kinase: TY21A_03795.
* CMP <=> Cytidine. GTP + Cytidine <=> GDP + CMP (R00517, EC 2.7.1.48). Catalysed by uridine kinase: TY21A_03795.
* CMP <=> Cytidine. dATP + Cytidine <=> dADP + CMP (R01548). Catalysed by uridine kinase: TY21A_03795.
* CMP <=> Cytidine. dGTP + Cytidine <=> dGDP + CMP (R02091). Catalysed by uridine kinase: TY21A_03795.
* CMP <=> Cytidine. dCTP + Cytidine <=> dCDP + CMP (R02371). Catalysed by uridine kinase: TY21A_03795.
* CMP <=> Cytidine. dUTP + Cytidine <=> dUDP + CMP (R02372). Catalysed by uridine kinase: TY21A_03795.
* CDP <=> CMP. ATP + CMP <=> ADP + CDP (R00512, EC 2.7.4.25). Catalysed by CMP/dCMP kinase: cmk (TY21A_09950).
* dCTP <=> dCMP. dCTP + H2O <=> dCMP + Diphosphate (R01668, EC 3.6.1.65). Catalysed by (d)CTP diphosphatase: TY21A_05995.
* dCTP <=> dUTP. dCTP + H2O <=> dUTP + Ammonia (R02325, EC 3.5.4.13). Catalysed by dCTP deaminase: dcd (TY21A_03800).
* dUDP <=> dUMP. ATP + dUMP <=> ADP + dUDP (R02098, EC 2.7.4.9). Catalysed by dTMP kinase: tmk.
* dUTP <=> UTP. UTP + Formate <=> dUTP + CO2 + H2O (R11635, EC 1.1.98.6). Catalysed by ribonucleoside-triphosphate reductase (formate): TY21A_22825.
* CTP <=> dCTP. CTP + Formate <=> dCTP + CO2 + H2O (R11636, EC 1.1.98.6). Catalysed by ribonucleoside-triphosphate reductase (formate): TY21A_22825.
* Glutaconyl-1-CoA <=> Crotonoyl-CoA. Glutaconyl-1-CoA <=> Crotonoyl-CoA + CO2 (R03028, EC 1.3.8.6, 7.2.4.5). Catalysed by carboxybiotin decarboxylase: TY21A_00290, TY21A_16565.
* D-Lysine <=> Cadaverine. D-Lysine <=> Cadaverine + CO2 (R12305, EC 4.1.1.116). Catalysed by D-ornithine/D-lysine decarboxylase: TY21A_02565.
* L-Serine <=> D-Serine (R00589, EC 5.1.1.10). Catalysed by amino-acid racemase: TY21A_14785.
* D-Serine <=> Pyruvate. D-Serine <=> Pyruvate + Ammonia (R00221, EC 4.3.1.18). Catalysed by D-serine dehydratase: TY21A_18830.
* L-Serine <=> Dehydroalanine. L-Serine <=> Dehydroalanine + H2O (R00590, EC 4.3.1.17). Catalysed by L-serine dehydratase: TY21A_03355, TY21A_05360, TY21A_14565, TY21A_16015.
* L-Serine <=> 5,10-Methylenetetrahydromethanopterin. L-Serine + 5,6,7,8-Tetrahydromethanopterin <=> 5,10-Methylenetetrahydromethanopterin + Glycine + H2O (R09099, EC 2.1.2.1). Catalysed by glycine hydroxymethyltransferase: glyA, TY21A_17735.
* D-Glycerate <=> 2-Hydroxy-3-oxopropanoate. D-Glycerate + NAD+ <=> 2-Hydroxy-3-oxopropanoate + NADH + H+ (R01745, EC 1.1.1.60). Catalysed by 2-hydroxy-3-oxopropionate reductase: TY21A_11865, garR (TY21A_16055).
* D-Glycerate <=> 2-Hydroxy-3-oxopropanoate. D-Glycerate + NADP+ <=> 2-Hydroxy-3-oxopropanoate + NADPH + H+ (R01747, EC 1.1.1.60). Catalysed by 2-hydroxy-3-oxopropionate reductase: TY21A_11865, garR.
* Chitobiose <=> N-Acetyl-D-glucosamine. Chitobiose + H2O <=> 2 N-Acetyl-D-glucosamine (R00022, EC 3.2.1.52). Catalysed by beta-N-acetylhexosaminidase: TY21A_08695.
* Uroporphyrinogen I <=> Coproporphyrinogen I. Uroporphyrinogen I <=> Coproporphyrinogen I + 4 CO2 (R04972, EC 4.1.1.37). Catalysed by uroporphyrinogen decarboxylase: hemE.
* Heme <=> Heme O. Heme + H2O + trans,trans-Farnesyl diphosphate <=> Heme O + Diphosphate (R07411, EC 2.5.1.141). Catalysed by heme o synthase: TY21A_12285.
* Hydroxyproline <=> L-1-Pyrroline-3-hydroxy-5-carboxylate. Hydroxyproline + NAD+ <=> L-1-Pyrroline-3-hydroxy-5-carboxylate + NADH + H+ (R03291, EC 1.5.1.2). Catalysed by pyrroline-5-carboxylate reductase: TY21A_12585.
* Hydroxyproline <=> L-1-Pyrroline-3-hydroxy-5-carboxylate. Hydroxyproline + NADP+ <=> L-1-Pyrroline-3-hydroxy-5-carboxylate + NADPH + H+ (R03293, EC 1.5.1.2). Catalysed by pyrroline-5-carboxylate reductase: TY21A_12585.
* alpha-D-Ribose 1-phosphate <=> D-Ribose 5-phosphate (R01057, EC 5.4.2.2, 5.4.2.7). Catalysed by phosphoglucomutase: TY21A_11065; phosphopentomutase: TY21A_23480.
* UMP <=> UTP. UTP + H2O <=> UMP + Diphosphate (R00662, EC 3.6.1.9, 3.6.1.-). Catalysed by nucleoside triphosphate diphosphatase: mazG; nucleoside triphosphate pyrophosphatase: TY21A_16670; UTP pyrophosphatase: TY21A_15910.
* UMP <=> Uridine. UMP + H2O <=> Uridine + Orthophosphate (R00963, EC 3.1.3.5, 3.1.3.-). Catalysed by 5'-nucleotidase: TY21A_11150; 5'/3'-nucleotidase: surE; pyrimidine 5'-nucleotidase: TY21A_23425; 5'-nucleotidase / UDP-sugar diphosphatase: ushA.
* UMP <=> Uracil. UMP + Diphosphate <=> Uracil + 5-Phospho-alpha-D-ribose 1-diphosphate (R00966, EC 2.4.2.9). Catalysed by uracil phosphoribosyltransferase: upp (TY21A_01845).
* UMP <=> Uridine. UTP + Uridine <=> UDP + UMP (R00967). Catalysed by uridine kinase: TY21A_03795.
* UMP <=> Uridine. GTP + Uridine <=> GDP + UMP (R00968, EC 2.7.1.48). Catalysed by uridine kinase: TY21A_03795.
* UMP <=> Uridine. ITP + Uridine <=> IDP + UMP (R00970). Catalysed by uridine kinase: TY21A_03795.
* UMP <=> Uridine. dGTP + Uridine <=> dGDP + UMP (R01880). Catalysed by uridine kinase: TY21A_03795.
* UMP <=> Uridine. dTTP + Uridine <=> dTDP + UMP (R02097). Catalysed by uridine kinase: TY21A_03795.
* UMP <=> Uridine. dCTP + Uridine <=> dCDP + UMP (R02327). Catalysed by uridine kinase: TY21A_03795.
* UMP <=> Uridine. dUTP + Uridine <=> dUDP + UMP (R02332). Catalysed by uridine kinase: TY21A_03795.
* UMP <=> Uracil. UMP + H2O <=> Uracil + D-Ribose 5-phosphate (R12955, EC 3.2.2.10). Catalysed by pyrimidine/purine-5'-nucleotide nucleosidase: TY21A_14555.
* Riboflavin <=> FMN. FMN + H2O <=> Riboflavin + Orthophosphate (R00548, EC 3.1.3.102, 3.1.3.2). Catalysed by acid phosphatase (class B): aphA (TY21A_21120); acid phosphatase (class A): TY21A_21490; FMN hydrolase / 5-amino-6-(5-phospho-D-ribitylamino)uracil phosphatase: TY21A_10300; FMN hydrolase / 5-amino-6-(5-phospho-D-ribitylamino)uracil phosphatase: TY21A_16965.
* Thiamin diphosphate <=> Thiamin monophosphate. Thiamin diphosphate + H2O <=> Thiamin monophosphate + Orthophosphate (R00615, EC 3.6.1.-). Catalysed by ribosome biogenesis GTPase / thiamine phosphate phosphatase: TY21A_22405.
* Thiamin diphosphate <=> Thiamin triphosphate. Thiamin diphosphate + ADP <=> Thiamin triphosphate + AMP (R11319, EC 2.7.4.3). Catalysed by adenylate kinase: adk.
* Inositol 1-phosphate <=> myo-Inositol. Inositol 1-phosphate + H2O <=> myo-Inositol + Orthophosphate (R01185, EC 3.1.3.25). Catalysed by myo-inositol-1(or 4)-monophosphatase: TY21A_01580.
* Menaquinone <=> Menaquinol. Menaquinone + H+ + NADH <=> Menaquinol + NAD+ (R02964, EC 1.6.5.2). Catalysed by NAD(P)H dehydrogenase (quinone): TY21A_09155; NAD(P)H dehydrogenase (quinone): TY21A_22660.
* 2-Polyprenyl-6-methoxyphenol <=> 2-Polyprenyl-6-methoxy-1,4-benzoquinone. 2-Polyprenyl-6-methoxyphenol + Oxygen <=> 2-Polyprenyl-6-methoxy-1,4-benzoquinone + H2O (R08773, EC 1.14.13.-). Catalysed by 2-octaprenyl-6-methoxyphenol hydroxylase: TY21A_15045.
* 2-Polyprenyl-6-methoxy-1,4-benzoquinone <=> 2-Polyprenyl-3-methyl-6-methoxy-1,4-benzoquinone. 2-Polyprenyl-6-methoxy-1,4-benzoquinone + S-Adenosyl-L-methionine <=> 2-Polyprenyl-3-methyl-6-methoxy-1,4-benzoquinone + S-Adenosyl-L-homocysteine (R08774). Catalysed by demethylmenaquinone methyltransferase / 2-methoxy-6-polyprenyl-1,4-benzoquinol methylase: ubiE.
* 2-Polyprenyl-3-methyl-6-methoxy-1,4-benzoquinone <=> 2-Polyprenyl-3-methyl-5-hydroxy-6-methoxy-1,4-benzoquinone. 2-Polyprenyl-3-methyl-6-methoxy-1,4-benzoquinone + Reduced acceptor + Oxygen <=> 2-Polyprenyl-3-methyl-5-hydroxy-6-methoxy-1,4-benzoquinone + Acceptor + H2O (R08775, EC 1.14.13.-). Catalysed by 3-demethoxyubiquinol 3-hydroxylase: ubiF.
* Links Ubiquinol and Ubiquinone. 2 Ubiquinol + Oxygen + 4 H+ <=> 2 Ubiquinone + 2 H2O + 4 H+ (R11325, EC 7.1.1.7). Catalysed by cytochrome bd ubiquinol oxidase subunit I: TY21A_05545, TY21A_10845, TY21A_12715; cytochrome bd ubiquinol oxidase subunit II: TY21A_10840, TY21A_12710.
* Links Ubiquinol and Ubiquinone. 2 Ubiquinol + Oxygen + 8 H+ <=> 2 Ubiquinone + 2 H2O + 8 H+ (R11335, EC 7.1.1.3). Catalysed by cytochrome o ubiquinol oxidase subunit II: TY21A_12265; cytochrome o ubiquinol oxidase subunit I: TY21A_12270.
* meso-2,6-Diaminoheptanedioate <=> UDP-N-acetylmuramoyl-L-alanyl-gamma-D-glutamyl-meso-2,6-diaminopimelate. ATP + UDP-N-acetylmuramoyl-L-alanyl-D-glutamate + meso-2,6-Diaminoheptanedioate <=> ADP + Orthophosphate + UDP-N-acetylmuramoyl-L-alanyl-gamma-D-glutamyl-meso-2,6-diaminopimelate (R02788, EC 6.3.2.13). Catalysed by UDP-N-acetylmuramoyl-L-alanyl-D-glutamate--2,6-diaminopimelate ligase: murE (TY21A_00655).
* UDP-N-acetylmuramoyl-L-alanyl-gamma-D-glutamyl-meso-2,6-diaminopimelate <=> UDP-N-acetylmuramoyl-L-alanyl-D-glutamyl-6-carboxy-L-lysyl-D-alanyl-D-alanine. ATP + UDP-N-acetylmuramoyl-L-alanyl-gamma-D-glutamyl-meso-2,6-diaminopimelate + D-Alanyl-D-alanine <=> ADP + Orthophosphate + UDP-N-acetylmuramoyl-L-alanyl-D-glutamyl-6-carboxy-L-lysyl-D-alanyl-D-alanine (R04617, EC 6.3.2.10). Catalysed by UDP-N-acetylmuramoyl-tripeptide--D-alanyl-D-alanine ligase: murF (TY21A_00660).
* UDP-N-acetylmuramoyl-L-alanyl-D-glutamyl-6-carboxy-L-lysyl-D-alanyl-D-alanine <=> Undecaprenyl-diphospho-N-acetylmuramoyl-L-alanyl-D-glutamyl-meso-2,6-diaminopimeloyl-D-alanyl-D-alanine. UDP-N-acetylmuramoyl-L-alanyl-D-glutamyl-6-carboxy-L-lysyl-D-alanyl-D-alanine + di-trans,poly-cis-Undecaprenyl phosphate <=> UMP + Undecaprenyl-diphospho-N-acetylmuramoyl-L-alanyl-D-glutamyl-meso-2,6-diaminopimeloyl-D-alanyl-D-alanine (R05630, EC 2.7.8.13). Catalysed by phospho-N-acetylmuramoyl-pentapeptide-transferase: mraY (TY21A_00665).
* Undecaprenyl-diphospho-N-acetylmuramoyl-L-alanyl-D-glutamyl-meso-2,6-diaminopimeloyl-D-alanyl-D-alanine <=> Undecaprenyl-diphospho-N-acetylmuramoyl-(N-acetylglucosamine)-L-alanyl-D-glutamyl-meso-2,6-diaminopimeloyl-D-alanyl-D-alanine. Undecaprenyl-diphospho-N-acetylmuramoyl-L-alanyl-D-glutamyl-meso-2,6-diaminopimeloyl-D-alanyl-D-alanine + UDP-N-acetyl-alpha-D-glucosamine <=> Undecaprenyl-diphospho-N-acetylmuramoyl-(N-acetylglucosamine)-L-alanyl-D-glutamyl-meso-2,6-diaminopimeloyl-D-alanyl-D-alanine + UDP (R05032, EC 2.4.1.227). Catalysed by UDP-N-acetylglucosamine--N-acetylmuramyl-(pentapeptide) pyrophosphoryl-undecaprenol N-acetylglucosamine transferase: murG (TY21A_00680).
* UDP-glucose <=> D-Glucose 1-phosphate. UDP-glucose + H2O <=> UMP + D-Glucose 1-phosphate (R00287, EC 3.6.1.9). Catalysed by nucleoside triphosphate diphosphatase: mazG.
* Sucrose <=> D-Glucose + D-Fructose. Sucrose + H2O <=> D-Fructose + D-Glucose (R00801, EC 3.2.1.20). Catalysed by alpha-glucosidase: TY21A_12490.
* alpha,alpha-Trehalose <=> D-Glucose. alpha,alpha-Trehalose + H2O <=> 2 D-Glucose (R00010, EC 3.2.1.28). Catalysed by alpha,alpha-trehalase: treA (TY21A_05515), treF (TY21A_19905).
* UDP-glucose <=> alpha,alpha'-Trehalose 6-phosphate. UDP-glucose + alpha-D-Glucose 6-phosphate <=> UDP + alpha,alpha'-Trehalose 6-phosphate (R02737, EC 2.4.1.15). Catalysed by trehalose 6-phosphate synthase: TY21A_04840.
* alpha,alpha'-Trehalose 6-phosphate <=> D-Glucose. H2O + alpha,alpha'-Trehalose 6-phosphate <=> D-Glucose + D-Glucose 6-phosphate (R00837, EC 3.2.1.93). Catalysed by trehalose-6-phosphate hydrolase: TY21A_22830.
* alpha,alpha'-Trehalose 6-phosphate <=> alpha,alpha-Trehalose. alpha,alpha'-Trehalose 6-phosphate + H2O <=> alpha,alpha-Trehalose + Orthophosphate (R02778, EC 3.1.3.12). Catalysed by trehalose 6-phosphate phosphatase: TY21A_04835.
* UDP-glucose <=> Cellulose. UDP-glucose + Cellulose <=> UDP + Cellulose (R02889, EC 2.4.1.12). Catalysed by cellulose synthase (UDP-forming): bcsA (TY21A_19805).
* Cellobiose <=> D-Glucose. Cellobiose + H2O <=> 2 D-Glucose (R00306, EC 3.2.1.21). Catalysed by beta-glucosidase: TY21A_03515.
* Cellodextrin <=> Cellobiose. Cellodextrin + (n-2) H2O <=> (n-2) D-Glucose + Cellobiose (R02887, EC 3.2.1.21). Catalysed by beta-glucosidase: TY21A_03515.
* beta-D-Glucoside <=> D-Glucose. beta-D-Glucoside + H2O <=> D-Glucose + ROH (R03527, EC 3.2.1.21). Catalysed by beta-glucosidase: TY21A_03515.
* D-Glucarate <=> 5-Dehydro-4-deoxy-D-glucarate. D-Glucarate <=> 5-Dehydro-4-deoxy-D-glucarate + H2O (R02752, EC 4.2.1.40). Catalysed by glucarate dehydratase: TY21A_14515.
* 5-Dehydro-4-deoxy-D-glucarate <=> 2-Hydroxy-3-oxopropanoate. 5-Dehydro-4-deoxy-D-glucarate <=> Pyruvate + 2-Hydroxy-3-oxopropanoate (R02754, EC 4.1.2.20). Catalysed by 2-dehydro-3-deoxyglucarate aldolase: TY21A_16060.
* D-Glucarate <=> 2-Dehydro-3-deoxy-D-glucarate. D-Glucarate <=> 2-Dehydro-3-deoxy-D-glucarate + H2O (R08056, EC 4.2.1.40). Catalysed by glucarate dehydratase: TY21A_14515.
* L-Gulonate <=> D-Fructuronate. L-Gulonate + NAD+ <=> D-Fructuronate + NADH + H+ (R10848, EC 1.1.1.380). Catalysed by L-gulonate 5-dehydrogenase: TY21A_07225.
* 3-Dehydro-L-gulonate <=> (4R,5S)-4,5,6-Trihydroxy-2,3-dioxohexanoate. 3-Dehydro-L-gulonate + NAD+ <=> (4R,5S)-4,5,6-Trihydroxy-2,3-dioxohexanoate + NADH + H+ (R02637, EC 1.1.1.130). Catalysed by 3-dehydro-L-gulonate 2-dehydrogenase: TY21A_19565.
* 3-Dehydro-L-gulonate <=> (4R,5S)-4,5,6-Trihydroxy-2,3-dioxohexanoate. 3-Dehydro-L-gulonate + NADP+ <=> (4R,5S)-4,5,6-Trihydroxy-2,3-dioxohexanoate + NADPH + H+ (R02639, EC 1.1.1.130). Catalysed by 3-dehydro-L-gulonate 2-dehydrogenase: TY21A_19565.
* 3-Dehydro-L-gulonate <=> 3-Dehydro-L-gulonate 6-phosphate. 3-Dehydro-L-gulonate + ATP <=> 3-Dehydro-L-gulonate 6-phosphate + ADP (R07127, EC 2.7.1.53). Catalysed by L-xylulokinase: TY21A_19535.
* L-Xylulose <=> L-Xylulose 5-phosphate. ATP + L-Xylulose <=> ADP + L-Xylulose 5-phosphate (R01901, EC 2.7.1.53). Catalysed by L-xylulokinase: TY21A_19535.
* L-Xylulose <=> L-Xylulose 1-phosphate. ATP + L-Xylulose <=> ADP + L-Xylulose 1-phosphate (R01902, EC 2.7.1.5). Catalysed by rhamnulokinase: rhaB (TY21A_18055).
* L-Arabinose <=> L-Ribulose (R01761, EC 5.3.1.4). Catalysed by L-arabinose isomerase: TY21A_00545.
* O-Succinyl-L-homoserine <=> 2-Oxobutanoate. O-Succinyl-L-homoserine + H2O <=> 2-Oxobutanoate + Succinate + Ammonia (R00999, EC 2.5.1.48). Catalysed by cystathionine gamma-synthase: TY21A_17760.
* O-Succinyl-L-homoserine <=> L-Homocysteine. O-Succinyl-L-homoserine + Hydrogen sulfide <=> L-Homocysteine + Succinate (R01288, EC 2.5.1.48). Catalysed by cystathionine gamma-synthase: TY21A_17760.
* Indolepyruvate <=> Indole-3-acetaldehyde. Indolepyruvate <=> Indole-3-acetaldehyde + CO2 (R01974, EC 4.1.1.74). Catalysed by indolepyruvate decarboxylase: TY21A_02305.
* 3,4-Dihydroxyphenylacetaldehyde <=> 3,4-Dihydroxyphenylacetate. 3,4-Dihydroxyphenylacetaldehyde + NAD+ + H2O <=> 3,4-Dihydroxyphenylacetate + NADH + H+ (R03300, EC 1.2.1.39). Catalysed by phenylacetaldehyde dehydrogenase: TY21A_15405.
* 3-Hydroxyanthranilate <=> Cinnavalininate. 2 3-Hydroxyanthranilate + 4 Oxygen <=> Cinnavalininate + 2 Superoxide + 2 Hydrogen peroxide + 2 H+ (R02670, EC 1.11.1.21, 1.11.1.6). Catalysed by catalase: katE (TY21A_06090); catalase-peroxidase: TY21A_17715.
* Nicotinate D-ribonucleotide <=> Nicotinate. Nicotinate D-ribonucleotide + Diphosphate + ADP + Orthophosphate <=> Nicotinate + 5-Phospho-alpha-D-ribose 1-diphosphate + ATP + H2O + H+ (R01724, EC 6.3.4.21). Catalysed by nicotinate phosphoribosyltransferase: TY21A_09820.
* Nicotinate <=> Nicotinamide. Nicotinamide + H2O <=> Nicotinate + Ammonia (R01268, EC 3.5.1.19). Catalysed by nicotinamidase/pyrazinamidase: TY21A_05955.
* Nicotinate D-ribonucleotide <=> Deamino-NAD+. Deamino-NAD+ + H2O <=> AMP + Nicotinate D-ribonucleotide (R03004, EC 3.6.1.22, 3.6.1.9). Catalysed by NAD+ diphosphatase: nudC (TY21A_17515); nucleoside triphosphate diphosphatase: mazG.
* Nicotinate D-ribonucleotide <=> Nicotinate D-ribonucleoside. Nicotinate D-ribonucleotide + H2O <=> Nicotinate D-ribonucleoside + Orthophosphate (R03346, EC 3.1.3.5). Catalysed by 5'-nucleotidase: TY21A_11150; 5'/3'-nucleotidase: surE; 5'-nucleotidase / UDP-sugar diphosphatase: ushA.
* Nicotinate D-ribonucleoside <=> Nicotinate. Nicotinate D-ribonucleoside + Orthophosphate <=> Nicotinate + alpha-D-Ribose 1-phosphate + H+ (R02295, EC 2.4.2.1). Catalysed by purine-nucleoside phosphorylase: TY21A_02245; purine-nucleoside phosphorylase: deoD.
* NAD+ <=> NADP+. ATP + NAD+ <=> ADP + NADP+ (R00104, EC 2.7.1.23). Catalysed by NAD+ kinase: ppnK (TY21A_13345).
* NAD+ <=> NADP+. NADPH + NAD+ <=> NADP+ + NADH (R00112, EC 1.6.1.1). Catalysed by NAD(P) transhydrogenase: TY21A_17660.
* NAD+ <=> Nicotinamide. NAD+ + Histone N6-acetyl-L-lysine + H2O <=> Nicotinamide + Histone-L-lysine + O-Acetyl-ADP-ribose + H+ (R10633, EC 2.3.1.286). Catalysed by NAD-dependent protein deacetylase/lipoamidase: TY21A_08635.
* NAD+ <=> Nicotinamide. NAD+ + Protein N6-acetyl-L-lysine + H2O <=> Nicotinamide + Protein lysine + O-Acetyl-ADP-ribose + H+ (R10634, EC 2.3.1.286). Catalysed by NAD-dependent protein deacetylase/lipoamidase: TY21A_08635.
* NAD+ <=> NADP+. NADPH + NAD+ + H+ <=> NADP+ + NADH + H+ (R13176, EC 7.1.1.1). Catalysed by proton-translocating NAD(P)+ transhydrogenase subunit alpha: pntA (TY21A_07075); proton-translocating NAD(P)+ transhydrogenase subunit beta: pntB (TY21A_07080).
* dGDP <=> dGTP. dGTP + Pyruvate <=> dGDP + Phosphoenolpyruvate (R01858, EC 2.7.1.40). Catalysed by pyruvate kinase: TY21A_05040, TY21A_06335.
* dGDP <=> dGMP. ATP + dGMP <=> ADP + dGDP (R02090, EC 2.7.4.8). Catalysed by guanylate kinase: gmk.
* dCDP <=> dCMP. ATP + dCMP <=> ADP + dCDP (R01665, EC 2.7.4.25). Catalysed by CMP/dCMP kinase: cmk.
* 2-(alpha-D-Mannosyl)-3-phosphoglycerate <=> 2-O-(alpha-D-Mannosyl)-D-glycerate. 2-(alpha-D-Mannosyl)-3-phosphoglycerate + H2O <=> 2-O-(alpha-D-Mannosyl)-D-glycerate + Orthophosphate (R05790, EC 3.1.3.70). Catalysed by mannosyl-3-phosphoglycerate phosphatase: TY21A_04580.
* L-Alanine <=> D-Alanine (R00401, EC 5.1.1.1). Catalysed by alanine racemase: dadX (TY21A_05485), TY21A_17730, alr (TY21A_21110).
* Formate <=> CO2. Formate + NAD+ <=> H+ + CO2 + NADH (R00519, EC 1.17.1.9). Catalysed by formate dehydrogenase iron-sulfur subunit: TY21A_18125; formate dehydrogenase subunit gamma: TY21A_18130.
* L-Citrulline <=> L-Arginine. L-Arginine + H2O <=> L-Citrulline + Ammonia (R00552, EC 3.5.3.6). Catalysed by arginine deiminase: TY21A_22905.
* L-Arginine <=> D-Arginine (R00567, EC 5.1.1.10). Catalysed by amino-acid racemase: TY21A_14785.

Name of this pathway: Metabolic pathways - Salmonella enterica subsp. enterica serovar Typhi Ty21a
KEGG pathway sent01100
